Pyruvate metabolism in Yarrowia lipolytica
Subsystem of v4.1.2 (Halion1/dFBA-Y.lipo), a genome-scale metabolic model of Yarrowia lipolytica. It holds 50 reactions and 47 genes.

1. (S)-lactate:ferricytochrome-c 2-oxidoreductase, EC 1.1.2.3
   (S)-lactate [cytoplasm] + 2 ferricytochrome c [mitochondrion] => 2 ferrocytochrome c [mitochondrion] + pyruvate [cytoplasm]
   Genes: YALI0E21307g and YALI0D09273g
   KEGG R00196
   Note: Reaction included due to orthology and bidirectional BLAST with S. cerevisiae gene, added by getModelFromHomology, manual curated grRules

2. pyruvate carboxylase, EC 6.4.1.1
   ATP + bicarbonate + pyruvate => ADP + H+ + oxaloacetate + phosphate  (cytoplasm)
   Genes: YALI0C24101g or YALI0E07271g
   KEGG R00344
   Note: Reaction included due to bidirectional BLAST with S. cerevisiae gene, added by getModelFromHomology

3. malate dehydrogenase, cytoplasmic, EC 1.1.1.37
   (S)-malate + NAD <=> H+ + NADH + oxaloacetate  (cytoplasm)
   Genes: YALI0E14190g
   Evidence: PMID 11914276
   KEGG R00342
   Note: Reaction included due to bidirectional BLAST with S. cerevisiae gene, added by getModelFromHomology

4. phosphoenolpyruvate carboxykinase, EC 4.1.1.49
   ATP + oxaloacetate => ADP + CO2 + phosphoenolpyruvate  (cytoplasm)
   Genes: YALI0C16995g
   KEGG R00341
   Note: Reaction included due to orthology and bidirectional BLAST with S. cerevisiae gene, added by getModelFromHomology

5. pyruvate kinase, EC 2.7.1.40
   ADP + H+ + phosphoenolpyruvate => ATP + pyruvate  (cytoplasm)
   Genes: YALI0F09185g
   Evidence: PMID 6185493
   KEGG R00200
   Note: Reaction included due to orthology and bidirectional BLAST with S. cerevisiae gene, added by getModelFromHomology

6. acetyl-CoA synthetase nuclear, EC 6.2.1.1
   ATP + CoA + acetate => acetyl-CoA + AMP + diphosphate  (nucleus)
   Genes: YALI0F05962g
   Evidence: PMID 16857587
   KEGG R00235
   Note: Reaction included due to bidirectional BLAST with S. cerevisiae gene, added by getModelFromHomology

7. homocitrate synthase, EC 2.3.3.14
   2-oxoglutarate + acetyl-CoA + H2O => CoA + H+ + homocitrate  (nucleus)
   Genes: YALI0F31075g
   KEGG R00271
   Note: Reaction included due to orthology and bidirectional BLAST with S. cerevisiae gene, added by getModelFromHomology

8. aldehyde dehydrogenase (acetylaldehyde, NAD), EC 1.2.1.5
   acetaldehyde + H2O + NAD => acetate + 2 H+ + NADH  (mitochondrion)
   Genes: YALI0C03025g or YALI0D07942g or YALI0E00264g or YALI0F04444g
   Evidence: PMID 15256563
   KEGG R00710
   Note: Reaction included due to orthology with S. cerevisiae gene, added by getModelFromHomology

9. acetyl-CoA synthetase, EC 6.2.1.1
   acetate + ATP + CoA => acetyl-CoA + AMP + diphosphate  (mitochondrion)
   Genes: YALI0F05962g
   KEGG R00235
   Note: Reaction included due to bidirectional BLAST with S. cerevisiae gene, added by getModelFromHomology

10. 2-isopropylmalate synthase, EC 2.3.3.13
   3-methyl-2-oxobutanoate + acetyl-CoA + H2O => CoA + H+ + 2-isopropylmalate  (mitochondrion)
   Genes: YALI0B07447g
   Evidence: PMID 6090272
   KEGG R01213
   Note: Reaction included due to bidirectional BLAST with S. cerevisiae gene, added by getModelFromHomology

11. acetyl-CoA C-acetyltransferase, EC 2.3.1.9
   2 acetyl-CoA => acetoacetyl-CoA + CoA  (mitochondrion)
   Genes: YALI0B08536g or YALI0E11099g

12. acetyl-Coa carboxylase, EC 6.3.4.14, 6.4.1.2
   acetyl-CoA + ATP + bicarbonate => ADP + H+ + phosphate + malonyl-CoA  (mitochondrion)
   Genes: YALI0C11407g
   Evidence: PMID 14761959
   KEGG R00742
   Note: Reaction included due to bidirectional BLAST with S. cerevisiae gene, added by getModelFromHomology

13. acetyl-CoA hydrolase, EC 3.1.2.1
   acetyl-CoA + H2O => acetate + CoA + H+  (mitochondrion)
   Genes: YALI0E30965g
   KEGG R00227
   Note: Reaction included due to orthology and bidirectional BLAST with S. cerevisiae gene, added by getModelFromHomology

14. succinyl-CoA:acetate CoA transferase, EC 3.1.2.1
   acetate + succinyl-CoA <=> acetyl-CoA + succinate  (mitochondrion)
   Genes: YALI0E30965g
   Evidence: PMID 19298859
   Note: Reaction included due to orthology and bidirectional BLAST with S. cerevisiae gene, added by getModelFromHomology

15. homocitrate synthase, EC 2.3.3.14
   2-oxoglutarate + acetyl-CoA + H2O => CoA + H+ + homocitrate  (mitochondrion)
   Genes: YALI0F31075g
   Note: Reaction included due to orthology and bidirectional BLAST with S. cerevisiae gene, added by getModelFromHomology

16. aldehyde dehydrogenase (acetylaldehyde, NADP), EC 1.2.1.5
   acetaldehyde + H2O + NADP(+) => acetate + 2 H+ + NADPH  (mitochondrion)
   Genes: YALI0C03025g or YALI0D07942g or YALI0E00264g or YALI0F04444g
   Evidence: PMID 15256563
   KEGG R00711
   Note: Reaction included due to orthology with S. cerevisiae gene, added by getModelFromHomology

17. aldehyde dehydrogenase (indole-3-acetaldehyde, NAD), EC 1.2.1.5
   H2O + indol-3-ylacetaldehyde + NAD => 2 H+ + indole-3-acetate + NADH  (mitochondrion)
   Genes: YALI0C03025g or YALI0D07942g or YALI0E00264g or YALI0F04444g
   KEGG R02678
   Note: Reaction included due to orthology with S. cerevisiae gene, added by getModelFromHomology

18. aldehyde dehydrogenase (indole-3-acetaldehyde, NADP), EC 1.2.1.5
   H2O + indol-3-ylacetaldehyde + NADP(+) => 2 H+ + indole-3-acetate + NADPH  (mitochondrion)
   Genes: YALI0C03025g or YALI0D07942g or YALI0E00264g or YALI0F04444g
   Evidence: PMID 9675847
   Note: Reaction included due to orthology with S. cerevisiae gene, added by getModelFromHomology

19. Aminobutyraldehyde dehydrogenase, EC 1.2.1.5
   4-aminobutanal + H2O + NAD => gamma-aminobutyrate + 2 H+ + NADH  (mitochondrion)
   Genes: YALI0C03025g or YALI0D07942g or YALI0E00264g or YALI0F04444g
   KEGG R02549

20. fumarase, EC 4.2.1.2
   fumarate + H2O <=> (S)-malate  (mitochondrion)
   Genes: YALI0C06776g
   Evidence: PMID 9627400
   KEGG R01082
   Note: Reaction included due to orthology and bidirectional BLAST with S. cerevisiae gene, added by getModelFromHomology

21. malate dehydrogenase, EC 1.1.1.37
   (S)-malate + NAD <=> H+ + NADH + oxaloacetate  (mitochondrion)
   Genes: YALI0D16753g or YALI0E14190g
   Evidence: PMID 9175438
   KEGG R00342

22. malic enzyme (NAD), EC 1.1.1.38
   (S)-malate + NAD => CO2 + NADH + pyruvate  (mitochondrion)
   Genes: YALI0E18634g
   Evidence: PMID 9603875, 15491864, 22851014
   KEGG R00214
   Note: Reaction included due to orthology and bidirectional BLAST with S. cerevisiae gene, added by getModelFromHomology

23. pyruvate dehydrogenase, EC 1.2.4.1, 1.8.1.4, 2.3.1.12
   CoA + NAD + pyruvate => acetyl-CoA + CO2 + NADH  (mitochondrion)
   Genes: YALI0E27005g and YALI0F20702g and YALI0D20768g and YALI0B09845g and YALI0D23683g
   Evidence: PMID 8433986
   KEGG R00209
   Note: Reaction included due to orthology and bidirectional BLAST with S. cerevisiae gene, added by getModelFromHomology, manual curated grRules

24. malic enzyme (NADP), EC 1.1.1.38
   (S)-malate + NADP(+) => CO2 + NADPH + pyruvate  (mitochondrion)
   Genes: YALI0E18634g
   Evidence: PMID 9603875, 15491864, 22851014
   KEGG R00214
   Note: Reaction included due to orthology and bidirectional BLAST with S. cerevisiae gene, added by getModelFromHomology

25. fumarase, cytoplasmic, EC 4.2.1.2
   fumarate + H2O <=> (S)-malate  (cytoplasm)
   Genes: YALI0C06776g
   Evidence: PMID 11585823, 20231875
   KEGG R01082
   Note: Reaction included due to orthology and bidirectional BLAST with S. cerevisiae gene, added by getModelFromHomology

26. glycine cleavage system, EC 1.4.4.2, 1.8.1.4, 2.1.2.10
   L-glycine + NAD + THF => 5,10-methylenetetrahydrofolate + ammonium + CO2 + NADH  (mitochondrion)
   Genes: YALI0E00242g and YALI0F02849g and YALI0D20768g and YALI0A09856g
   Note: Reaction included due to orthology and bidirectional BLAST with S. cerevisiae gene, added by getModelFromHomology, manual curated grRules

27. hydroxyacylglutathione hydrolase, EC 3.1.2.6
   (R)-S-lactoylglutathione + H2O => (R)-lactate + glutathione + H+  (mitochondrion)
   Genes: YALI0D06974g
   KEGG R01736
   Note: Reaction included due to orthology and bidirectional BLAST with S. cerevisiae gene, added by getModelFromHomology

28. (R)-lactate:ferricytochrome-c 2-oxidoreductase, EC 1.1.2.4, 1.1.99.-
   (R)-lactate + 2 ferricytochrome c => 2 ferrocytochrome c + pyruvate  (mitochondrion)
   Genes: (YALI0C06446g and YALI0D09273g) or (YALI0E03212g and YALI0D09273g)
   KEGG R00197
   Note: Reaction included due to orthology and bidirectional BLAST with S. cerevisiae gene, added by getModelFromHomology, manual curated grRules

29. L-lactaldehyde:NADP+ 1-oxidoreductase, EC 1.1.1.-, 1.1.1.21, 1.1.1.265, 1.1.1.283
   H+ + methylglyoxal + NADPH => (S)-lactaldehyde + NADP(+)  (cytoplasm)
   Genes: YALI0B08052g or YALI0C20251g or YALI0D07062g or YALI0D07634g or YALI0D08778g or YALI0D11616g or YALI0D12386g or YALI0F09097g or YALI0F24937g
   Evidence: PMID 12722185
   KEGG R02260

30. aldehyde dehydrogenase (acetaldehyde, NADP), EC 1.2.1.4
   acetaldehyde + H2O + NADP(+) => acetate + 2 H+ + NADPH  (cytoplasm)
   Genes: YALI0C03025g or YALI0D07942g or YALI0E00264g or YALI0F04444g
   Evidence: PMID 15256563
   KEGG R00711
   Note: Reaction included due to orthology with S. cerevisiae gene, added by getModelFromHomology

31. acetyl-CoA synthetase, EC 6.2.1.1
   acetate + ATP + CoA => acetyl-CoA + AMP + diphosphate  (cytoplasm)
   Genes: YALI0F05962g
   Evidence: PMID 8910545
   KEGG R00235
   Note: Reaction included due to bidirectional BLAST with S. cerevisiae gene, added by getModelFromHomology

32. 2-isopropylmalate synthase, EC 2.3.3.13
   3-methyl-2-oxobutanoate + acetyl-CoA + H2O => 2-isopropylmalate + CoA + H+  (cytoplasm)
   Genes: YALI0B07447g
   Evidence: PMID 6090272
   KEGG R01213
   Note: Reaction included due to bidirectional BLAST with S. cerevisiae gene, added by getModelFromHomology

33. acetyl-CoA C-acetyltransferase, EC 2.3.1.9
   2 acetyl-CoA => acetoacetyl-CoA + CoA  (cytoplasm)
   Genes: YALI0B08536g or YALI0E11099g

34. acetyl-CoA carboxylase, reaction, EC 6.3.4.14
   acetyl-CoA + ATP + bicarbonate => ADP + H+ + malonyl-CoA + phosphate  (cytoplasm)
   Genes: YALI0E30591g and YALI0C11407g
   KEGG R00742
   Note: Reaction included due to orthology and bidirectional BLAST with S. cerevisiae gene, added by getModelFromHomology

35. malate synthase, EC 2.3.3.9
   acetyl-CoA + glyoxylate + H2O => (S)-malate + CoA + H+  (cytoplasm)
   Genes: YALI0D19140g or YALI0E15708g
   KEGG R00472

36. aldehyde dehydrogenase (indole-3-acetaldehyde, NADP), EC 1.2.1.4
   H2O + indol-3-ylacetaldehyde + NADP(+) => 2 H+ + indole-3-acetate + NADPH  (cytoplasm)
   Genes: YALI0C03025g or YALI0D07942g or YALI0E00264g or YALI0F04444g
   Note: Reaction included due to orthology with S. cerevisiae gene, added by getModelFromHomology

37. malate synthase, EC 2.3.3.9
   acetyl-CoA + glyoxylate + H2O => (S)-malate + CoA + H+  (peroxisome)
   Genes: YALI0D19140g or YALI0E15708g
   Evidence: PMID 11846793
   KEGG R00472

38. malate dehydrogenase, peroxisomal, EC 1.1.1.37
   (S)-malate + NAD <=> H+ + NADH + oxaloacetate  (peroxisome)
   Genes: YALI0D16753g or YALI0E14190g
   Evidence: PMID 9175438
   KEGG R00342
   Note: Reaction included due to bidirectional BLAST with S. cerevisiae gene, added by getModelFromHomology

39. tetrahydrofolate aminomethyltransferase, EC 1.4.4.2, 1.8.1.4, 2.1.2.10
   5,10-methenyl-THF + H2O => 5-formyltetrahydrofolic acid + H+  (mitochondrion)
   Genes: YALI0E00242g and YALI0F02849g and YALI0D20768g and YALI0A09856g
   Note: Reaction included due to orthology and bidirectional BLAST with S. cerevisiae gene, added by getModelFromHomology, manual curated grRules

40. (R)-lactate:ferricytochrome-c 2-oxidoreductase, EC 1.1.2.4, 1.1.99.-
   (R)-lactate [cytoplasm] + 2 ferricytochrome c [mitochondrion] => 2 ferrocytochrome c [mitochondrion] + pyruvate [cytoplasm]
   Genes: (YALI0C06446g and YALI0D09273g) or (YALI0E03212g and YALI0D09273g)
   KEGG R00197
   Note: Reaction included due to orthology and bidirectional BLAST with S. cerevisiae gene, added by getModelFromHomology, manual curated grRules

41. glycine-cleavage complex (lipoamide), EC 1.4.4.2, 1.8.1.4, 2.1.2.10
   H+ + L-glycine + lipoamide => CO2 + S(8)-aminomethyldihydrolipoamide  (mitochondrion)
   Genes: YALI0E00242g and YALI0F02849g and YALI0D20768g and YALI0A09856g
   Note: Reaction included due to orthology and bidirectional BLAST with S. cerevisiae gene, added by getModelFromHomology, manual curated grRules

42. glycine-cleavage system (lipoamide), EC 1.4.4.2, 1.8.1.4, 2.1.2.10
   S(8)-aminomethyldihydrolipoamide + THF => 5,10-methylenetetrahydrofolate + ammonium + dihydrolipoamide  (mitochondrion)
   Genes: YALI0E00242g and YALI0F02849g and YALI0D20768g and YALI0A09856g
   Note: Reaction included due to orthology and bidirectional BLAST with S. cerevisiae gene, added by getModelFromHomology, manual curated grRules

43. glycine-cleavage complex (lipoamide), EC 1.2.4.2, 1.4.4.2, 1.8.1.4, 2.1.2.10, 2.3.1.61
   dihydrolipoamide + NAD => H+ + lipoamide + NADH  (mitochondrion)
   Genes: YALI0E00242g and YALI0F02849g and YALI0D20768g and YALI0A09856g
   KEGG R01698
   Note: Reaction included due to orthology and bidirectional BLAST with S. cerevisiae gene, added by getModelFromHomology, manual curated grRules

44. oxoglutarate dehydrogenase (lipoamide), EC 1.2.4.2, 1.8.1.4, 2.3.1.61
   2-oxoglutarate + H+ + lipoamide => CO2 + S(8)-succinyldihydrolipoamide  (mitochondrion)
   Genes: YALI0E16929g and YALI0D20768g and YALI0E33517g
   Evidence: PMID 10224250
   Note: Reaction included due to bidirectional BLAST with S. cerevisiae gene, added by getModelFromHomology

45. oxoglutarate dehydrogenase (dihydrolipoamide S-succinyltransferase), EC 1.2.4.2, 1.8.1.4, 2.3.1.61
   CoA + S(8)-succinyldihydrolipoamide => dihydrolipoamide + succinyl-CoA  (mitochondrion)
   Genes: YALI0E16929g and YALI0D20768g and YALI0E33517g
   Evidence: PMID 2178788
   Note: Reaction included due to bidirectional BLAST with S. cerevisiae gene, added by getModelFromHomology

46. glycine-cleavage complex (lipoylprotein), EC 1.4.4.2, 1.8.1.4, 2.1.2.10
   H+ + L-glycine + lipoylprotein => CO2 + S(8)-aminomethyldihydrolipoylprotein  (mitochondrion)
   Genes: YALI0E00242g and YALI0F02849g and YALI0D20768g and YALI0A09856g
   KEGG R03425
   Note: Reaction included due to orthology and bidirectional BLAST with S. cerevisiae gene, added by getModelFromHomology, manual curated grRules

47. glycine-cleavage complex (lipoylprotein), EC 1.4.4.2, 1.8.1.4, 2.1.2.10
   S(8)-aminomethyldihydrolipoylprotein + THF => 5,10-methylenetetrahydrofolate + ammonium + dihydrolipoylprotein  (mitochondrion)
   Genes: YALI0E00242g and YALI0F02849g and YALI0D20768g and YALI0A09856g
   Note: Reaction included due to orthology and bidirectional BLAST with S. cerevisiae gene, added by getModelFromHomology, manual curated grRules

48. glycine-cleavage complex (lipoylprotein), EC 1.4.4.2, 1.8.1.4, 2.1.2.10
   dihydrolipoylprotein + NAD => H+ + lipoylprotein + NADH  (mitochondrion)
   Genes: YALI0E00242g and YALI0F02849g and YALI0D20768g and YALI0A09856g
   KEGG R03815
   Note: Reaction included due to orthology and bidirectional BLAST with S. cerevisiae gene, added by getModelFromHomology, manual curated grRules

49. hydroxyacylglutathione hydrolase, EC 3.1.2.6
   (R)-S-lactoylglutathione + H2O => (R)-lactate + glutathione + H+  (cytoplasm)
   Genes: YALI0D06974g
   KEGG R01736
   Note: Reaction included due to orthology and bidirectional BLAST with S. cerevisiae gene, added by getModelFromHomology

50. lactoylglutathione lyase, EC 4.4.1.5
   glutathione + methylglyoxal => (R)-S-lactoylglutathione  (cytoplasm)
   Genes: YALI0E24057g
   KEGG R02530
   Note: Reaction included due to orthology and bidirectional BLAST with S. cerevisiae gene, added by getModelFromHomology